N-glycan degradation in Clostridium botulinum CB11 1 1
Subsystem of AGORA2 Clostridium botulinum CB11 1 1, a genome-scale metabolic model of Clostridium botulinum CB11 1 1, version 2.01. It holds 4 reactions and 2 genes.

- CMP-N-acetyl-beta-neuraminate(2-) + alpha-N-acetylneuraminosyl-(2->3)-beta-D-galactosyl-(1->4)-beta-D-glucosylceramide(1-) <=> CMP + GD3 + proton in the cytosol. CMP-N-acetylneuraminate:alpha-N-acetylneuraminyl-2,3-beta-D-galactoside alpha-2,8-N-acetylneuraminyltransferase, encoded by H350_RS0109750.
- alpha-N-Acetylneuraminyl-2,3-beta-D-galactosyl-R + CMP-N-acetyl-beta-neuraminate(2-) <=> alpha-N-Acetylneuraminyl-2,8-alpha-N-acetylneuraminyl-2,3-beta-D- galactosyl-R + CMP + proton in the cytosol. CMP-N-acetylneuraminate:alpha-N-acetylneuraminyl-2,3-beta-D-galactoside alpha-2,8-N-acetylneuraminyltransferase, encoded by H350_RS0109750.
- N-acetylneuraminate + GT1b <=> GQ1 + Water in the cytosol. Acylneuraminyl hydrolase, encoded by H350_RS0113135.
- N-acetylneuraminate + D-galactosyl-N-acylsphingosine + proton <=> N-Acetylneuraminyl-Galactosylceramide + Water in the cytosol. Acylneuraminyl hydrolase, encoded by H350_RS0113135.